One subsystem of AGORA2 Escherichia coli MP021552 7, a genome-scale metabolic model of Escherichia coli MP021552 7, version 2.01: 7 reactions and 8 genes.

reaction | equation | compartment | EC | gene rule | PMID
CMP-N-acetylneuraminate:alpha-N-acetylneuraminyl-2,3-beta-D-galactoside alpha-2,8-N-acetylneuraminyltransferase | CMP-N-acetyl-beta-neuraminate(2-) + alpha-N-acetylneuraminosyl-(2->3)-beta-D-galactosyl-(1->4)-beta-D-glucosylceramide(1-) <=> CMP + GD3 + H+ | cytosol | - | ECMP0215527_RS05425 or WP_000347235.1 | -
CMP-N-acetylneuraminate:alpha-N-acetylneuraminyl-2,3-beta-D-galactoside alpha-2,8-N-acetylneuraminyltransferase | alpha-N-Acetylneuraminyl-2,3-beta-D-galactosyl-R + CMP-N-acetyl-beta-neuraminate(2-) <=> alpha-N-Acetylneuraminyl-2,8-alpha-N-acetylneuraminyl-2,3-beta-D- galactosyl-R + CMP + H+ | cytosol | - | WP_000347235.1 or ECMP0215527_RS05425 | -
Acylneuraminyl hydrolase | N-acetylneuraminate + GT1b <=> GQ1 + H2O | cytosol | - | WP_001374179.1 | -
Acylneuraminyl hydrolase | N-acetylneuraminate + D-galactosyl-N-acylsphingosine + H+ <=> N-Acetylneuraminyl-Galactosylceramide + H2O | cytosol | - | WP_001374179.1 | -
beta-L-galactose-1-phosphate phosphohydrolase | D-galactopyranose 1-phosphate + H2O <=> L-Galactose + phosphate | cytosol | - | WP_001299673.1 | -
D-Galactosyl-N-acetyl-D-galactosaminyl-(N-acetylneuraminyl)-D- galactosyl-D-glucosylceramide galactohydrolase | ganglioside GM1 + H2O <=> N-Acetyl-D-galactosaminyl-1,4-beta-N-acetylneuraminyl-2,3-alpha-D- galactosyl-1,4-beta-D-glucosylceramide + D-Galactose | cytosol | - | WP_001678068.1 or ECMP0215527_RS04845 | -
UDP-alpha-D-galactose:D-galactosyl-(1->4)-beta-D-glucosyl-R 3-beta-galactosyltransferase | D-Galactosyl-1,4-beta-D-glucosyl-R + UDP-D-galactose(2-) <=> D-Galactosyl-1,3-beta-D-galactosyl-1,4-beta-D-glucosyl-R + H+ + UDP | cytosol | - | WP_000166360.1 or ECMP0215527_RS04100 | -

Genes: ECMP0215527_RS05425, WP_000347235.1, WP_001374179.1, WP_001299673.1, WP_001678068.1, ECMP0215527_RS04845, WP_000166360.1, ECMP0215527_RS04100

Subsystem: N-glycan degradation